Histidine metabolism in Robertmurraya massiliosenegalensis JC6
Subsystem of 1034347.3 (emmamglass/ProbioticsAndWomensHealth), a genome-scale metabolic model of Robertmurraya massiliosenegalensis JC6. It holds 16 reactions and 20 genes.
The model file names no subsystems; reactions are grouped by the subsystem or pathway that their identifiers have in BiGG, VMH, KEGG or MetaCyc, so a group may be only a fragment of its pathway.
The model names genes by KEGG entries, such as hli:HLI_03585. These are probably homologs, not this organism's own genes.

1. N-Methylhistamine:Oxygen Oxidoreductase (Deaminating) (Copper-Containing) (rxn03195_c), EC 1.4.3.4
   3-Methylhistamine + H2O + O2 -> Methylimidazoleacetaldehyde + NH3 + H2O2  (cytosol)
   Genes: hli:HLI_03585

2. Imidazole acetaldehyde:NAD+ oxidoreductase (rxn32516_c), EC 1.2.1.3
   Imidazole acetaldehyde + H2O + NAD <-> 4-Imidazoleacetate + NADH + 2 H+  (cytosol)
   Genes: bacq:DOE78_08980 or bon:A361_12885 or bcoh:BC6307_14935

3. 4-imidazolone-5-propanoate amidohydrolase (rxn01642_c), EC 3.5.2.7
   4-Imidazolone-5-propanoate + H2O -> N-Formimino-L-glutamate  (cytosol)
   Genes: beo:BEH_08790

4. Phosphoribosyladenosine Triphosphate:Pyrophosphate Phosphoribosyltransferase (rxn19213_c), EC 2.4.2.17
   ATP + PRPP -> PPi + H+ + Phosphoribosyl-ATP  (cytosol)
   Genes: bacq:DOE78_22190 or bacq:DOE78_22195

5. Phosphoribosyl-Atp Pyrophosphatase (rxn19898_c), EC 3.6.1.31
   Phosphoribosyl-ATP + H2O -> Phosphoribosyl-AMP + PPi + 2 H+  (cytosol)
   Genes: bcir:C2I06_13425

6. 1-(5-phospho-D-ribosyl)-AMP 1,6-hydrolase (rxn30697_c), EC 3.5.4.19
   H2O + Phosphoribosyl-AMP <-> phosphoribosylformiminoaicar-phosphate  (cytosol)
   Genes: bcir:C2I06_13425

7. 1-(5-Phosphoribosyl)-5-[(5-Phosphoribosylamino)Methylideneamino]Imidazole-4-Carboxamide Ketol-Isomerase (rxn20608_c), EC 5.3.1.16
   phosphoribosylformiminoaicar-phosphate <-> phosphoribulosylformimino-AICAR-phosphate  (cytosol)
   Genes: baci:B1NLA3E_19345

8. GLUTAMIDOTRANS-RXN (rxn19830_c), EC 2.4.2.-, 4.1.3.-, 4.3.2.10
   phosphoribulosylformimino-AICAR-phosphate + L-Glutamine -> L-Glutamate + H+ + D-erythro-imidazol-glycerol-phosphate + AICAR  (cytosol)
   Genes: bacq:DOE78_22165 or bacq:DOE78_22175

9. 5-Amino-2-oxopentanoate:2-oxoglutarate aminotransferase (rxn38148_c), EC 2.6.1.9
   L-Glutamate + imidazole acetol-phosphate <-> L-histidinol-phosphate + 2-Oxoglutarate  (cytosol)
   Genes: bif:N288_17010 or bfx:BC359_07400

10. HISTIDPHOS-RXN (rxn30698_c), EC 3.1.3.15
   H2O + L-histidinol-phosphate -> L-Histidinol + Phosphate  (cytosol)
   Genes: baci:B1NLA3E_17355 or mpg:Theba_0771

11. Histidinol dehydrogenase (rxn19896_c), EC 1.1.1.23
   NAD + L-Histidinol <-> NADH + H+ + L-Histidinal  (cytosol)
   Genes: baci:B1NLA3E_19360

12. Histidinal dehydrogenase (rxn19892_c), EC 1.1.1.23
   L-Histidinal + H2O + NAD <-> NADH + 2 H+ + L-Histidine  (cytosol)
   Genes: baci:B1NLA3E_19360

13. L-Histidine Ammonia-Lyase (Urocanate-Forming) (rxn00867_c), EC 4.3.1.3
   L-Histidine -> Urocanate + NH3  (cytosol)
   Genes: beo:BEH_08770

14. 4,5-Dihydro-4-oxo-5-imidazolepropanoate hydro-lyase (rxn02085_c), EC 4.2.1.49
   4-Imidazolone-5-propanoate <-> H2O + Urocanate  (cytosol)
   Genes: acit:HPK19_24320

15. N-Formimino-L-glutamate formiminohydrolase (rxn01639_c), EC 3.5.3.8
   Formamide + L-Glutamate -> N-Formimino-L-glutamate + H2O  (cytosol)
   Genes: bfd:NCTC4823_03818

16. D-erythro-1-(Imidazol-4-yl)glycerol 3-phosphate hydro-lyase (rxn30708_c), EC 4.2.1.19
   D-erythro-imidazol-glycerol-phosphate -> imidazole acetol-phosphate + H2O  (cytosol)
   Genes: bacq:DOE78_22180